One subsystem of Enterobacter-Hormaechei (paromita98/RECONSTRUCTION-OF-GENOME-SCALE-METABOLIC-MODEL), a genome-scale metabolic model of Enterobacter hormaechei: 10 reactions and 2 genes.

- H2O + H+ + Adenine → NH3 + HYXN in the cytosol. Adenine aminohydrolase (EC 3.5.4.2), no gene assigned. KEGG R01244; MetaNetX MNXR95443.
- PRPP + HYXN → PPi + H+ + IMP in the cytosol. IMP:diphosphate phospho-D-ribosyltransferase (EC 2.4.2.8), no gene assigned. KEGG R01132; MetaNetX MNXR100752.
- Adenine + PRPP → PPi + H+ + AMP in the cytosol. AMP:diphosphate phospho-D-ribosyltransferase (EC 2.4.2.7), encoded by NZ_CP035385_1_1081823_1082359. KEGG R00190; MetaNetX MNXR95482.
- PRPP + Guanine → PPi + H+ + GMP in the cytosol. GMP:diphosphate 5-phospho-alpha-D-ribosyltransferase (EC 2.4.2.22), encoded by NZ_CP035385_1_1081823_1082359 or NZ_CP035385_1_886522_886977. KEGG R01229; MetaNetX MNXR100409.
- PRPP + XAN → PPi + H+ + XMP in the cytosol. XMP:pyrophosphate phosphoribosyltransferase (EC 2.4.2.22), encoded by NZ_CP035385_1_886522_886977. KEGG R02142; MetaNetX MNXR105243.
- PRPP + 5-Amino-4-imidazolecarboxyamide → PPi + H+ + AICAR in the cytosol. 1-(5'-Phosphoribosyl)-5-amino-4-imidazolecarboxamide:pyrophosphate phosphoribosyltransferase (EC 2.4.2.7), encoded by NZ_CP035385_1_1081823_1082359. KEGG R04378; MetaNetX MNXR95483.
- PPi + H+ + AICAR ⇌ PRPP + C04051 in the cytosol. adenine phosphoribosyltransferase (EC 2.4.2.7), encoded by NZ_CP035385_1_1081823_1082359. KEGG R04378; MetaNetX MNXR95483.
- PRPP + Mercaptopurine ⇌ PPi + 6-Thioinosine 5'-monophosphate in the cytosol. 6-thioinosine 5'-monophosphate:diphosphate phospho-D-ribosyltransferase (EC 2.4.2.8), no gene assigned. KEGG R08237; MetaNetX MNXR95099.
- PRPP + 6-Methylmercaptopurine → PPi + 6-Methylthioinosine-5'-monophosphate in the cytosol. 6-methylthiopurine 5'-monophosphate ribonucleotide:diphosphate phospho-D-ribosyltransferase (EC 2.4.2.8), no gene assigned. KEGG R08238; MetaNetX MNXR111796.
- PRPP + Thioguanine ⇌ PPi + 6-Thioguanosine monophosphate in the cytosol. 6-thioguanosine monophosphate:diphosphate phospho-D-ribosyltransferase (EC 2.4.2.8), no gene assigned. KEGG R08245; MetaNetX MNXR104799.

Subsystem: adenine salvage